One subsystem of gapfilled_cpd00067_c0 (C-CoMP-STC/GEM-mit1002), a genome-scale metabolic model of an organism or community that the file does not name: 10 reactions and 7 genes.
The model file names no subsystems; reactions are grouped by the subsystem or pathway that their identifiers have in BiGG, VMH, KEGG or MetaCyc, so a group may be only a fragment of its pathway.

1. rxn41452_c0, EC 2.1.1.197
   S-Adenosyl-L-methionine + Malonyl-acyl-carrierprotein- ⇌ S-Adenosyl-homocysteine + Malonyl-acp-methyl-ester  (cytosol)
   Genes: 1337

2. 3-oxo-glutaryl-[acp] methyl ester synthase
   Malonyl-acyl-carrierprotein- + Malonyl-acp-methyl-ester ⇌ CO2 + ACP + 3-Ketoglutaryl-ACP-methyl-ester  (cytosol)
   Genes: 2453 or 1666

3. 3-oxo-glutaryl-[acp] methyl ester reductase, EC 1.1.1.100
   NADPH + H+ + 3-Ketoglutaryl-ACP-methyl-ester ⇌ NADP + 3-Hydroxyglutaryl-ACP-methyl-ester  (cytosol)
   Genes: 1664

4. RXN-11477, EC 4.2.1.59
   3-Hydroxyglutaryl-ACP-methyl-ester → H2O + Enoylglutaryl-ACP-methyl-esters  (cytosol)
   Genes: 988

5. RXN-11478, EC 1.3.1.10
   NADPH + H+ + Enoylglutaryl-ACP-methyl-esters ⇌ NADP + Glutaryl-ACP-methyl-esters  (cytosol)
   Genes: 3377

6. RXN-11479, EC 2.3.1.41
   Malonyl-acyl-carrierprotein- + Glutaryl-ACP-methyl-esters → CO2 + ACP + 3-Ketopimeloyl-ACP-methyl-esters  (cytosol)
   Genes: 2453

7. 3-oxo-pimeloyl-[acp] methyl ester reductase, EC 1.1.1.100
   NADPH + H+ + 3-Ketopimeloyl-ACP-methyl-esters ⇌ NADP + 3-hydroxypimeloyl-ACP-methyl-esters  (cytosol)
   Genes: 1664

8. RXN-11481, EC 4.2.1.59
   3-hydroxypimeloyl-ACP-methyl-esters → H2O + Enoylpimeloyl-ACP-methyl-esters  (cytosol)
   Genes: 988

9. RXN-11482, EC 1.3.1.10
   NADPH + H+ + Enoylpimeloyl-ACP-methyl-esters ⇌ NADP + O-[S-(6-methoxycarbonylhexanoyl)pantetheine-4'-phosphoryl]-L-serine(1-) residue  (cytosol)
   Genes: 3377

10. biotin synthase, EC 2.8.1.6
   2 S-Adenosyl-L-methionine + L-Cysteine + Dethiobiotin → L-Alanine + 2 L-Methionine + BIOT + 2 5'-Deoxyadenosine  (cytosol)
   Genes: 1335

Subsystem: biotin biosynthesis I